# De Novo Triacylglycerol Biosynthesis TG(i-24:0/i-24:0/i-24:0) (SMP0111846, PW112889)

Organism: Bos taurus
Category: Metabolite Pathway / Metabolic
Propagated by homology from SMP0043321

## Summary
A triglyceride (TG, triacylglycerol, TAG, or triacylglyceride) is an ester derived from glycerol and three fatty acids. Triglycerides are the main constituents of body fat in humans and other animals, as well as vegetable fat. They are also present in the blood to enable the bidirectional transference of adipose fat and blood glucose from the liver, and are a major component of human skin oils (Wikipedia). De novo biosynthesis of triglycerides is also known as the phosphatidic acid pathway, and it is mainly associated with the liver and adipose tissue. All membrane-localized enzymes are coloured dark green in the image. First, dihydroxyacetone phosphate (or glycerone phosphate) from glycolysis is used by the cytosolic enzyme glycerol-3-phosphate dehydrogenase [NAD(+)] to synthesize sn-glycerol 3-phosphate. Second, the mitochondrial outer membrane enzyme glycerol-3-phosphate acyltransferase esterifies an acyl-group to the sn-1 position of sn-glycerol 3-phosphate to form 1-acyl-sn-glycerol 3-phosphate (lysophosphatidic acid or LPA). The next three steps are localized to the endoplasmic reticulum membrane. The enzyme 1-acyl-sn-glycerol-3-phosphate acyltransferase converts LPA into phosphatidic acid (1,2-diacyl-sn-glycerol 3-phosphate) by esterifying an acyl-group to the sn-2 position of the glycerol backbone. Next, magnesium-dependent phosphatidate phosphatase catalyzes the conversion of phosphatidic acid into diacylglycerol. Last, the enzyme diacylglycerol O-acyltransferase synthesizes triacylglycerol from diacylglycerol and a fatty acyl-CoA.

## Steps
1. NADH + Dihydroxyacetone phosphate + Hydrogen Ion => NAD + Glycerol 3-phosphate; enzyme: Glycerol-3-phosphate dehydrogenase [NAD(+)], cytoplasmic (GPD1)
2. Isotetracosanoyl-CoA + Glycerol 3-phosphate => Coenzyme A + LPA(i-24:0/0:0); enzyme: Dihydroxyacetone phosphate acyltransferase (GNPAT)
3. Transport: LPA(i-24:0/0:0) [Mitochondrial Outer Membrane] => LPA(i-24:0/0:0) [Endoplasmic Reticulum Membrane]
4. Isotetracosanoyl-CoA + LPA(i-24:0/0:0) => Coenzyme A + PA(i-24:0/i-24:0); enzyme: 1-acyl-sn-glycerol-3-phosphate acyltransferase alpha (AGPAT1)
5. Water + PA(i-24:0/i-24:0) => Phosphate + DG(i-24:0/i-24:0/0:0); enzyme: Lipin 1 (LPIN1)
6. Isotetracosanoyl-CoA + DG(i-24:0/i-24:0/0:0) => Coenzyme A + TG(i-24:0/i-24:0/i-24:0); enzyme: Diacylglycerol O-acyltransferase 1 (DGAT1)

## Linked pathways
Glycolysis via Dihydroxyacetone phosphate

## Proteins
Glycerol-3-phosphate dehydrogenase [NAD(+)], cytoplasmic (GPD1, Q5EA88); Dihydroxyacetone phosphate acyltransferase (GNPAT, A4IF87); Lipin 1 (LPIN1, E1BPE8); Diacylglycerol O-acyltransferase 1 (DGAT1, Q8MK44); 1-acyl-sn-glycerol-3-phosphate acyltransferase alpha (AGPAT1, Q95JH2)

## Metabolites
Coenzyme A; DG(i-24:0/i-24:0/0:0); Dihydroxyacetone phosphate; Glycerol 3-phosphate; Hydrogen Ion; Isotetracosanoyl-CoA; LPA(i-24:0/0:0); NAD; NADH; PA(i-24:0/i-24:0); Phosphate; TG(i-24:0/i-24:0/i-24:0); Water

## References
PMID 8944226, PMID 16305752, PMID 11860120, PMID 19393038, PMID 11827942, PMID 12077321